B_producta (DriesClose/Validation-PaRMMoSaHN): adenosine deoxyribonucleotides de novo biosynthesis
Organism: an organism or community that the file does not name
17 reactions and 3 genes.

reaction | equation | compartment | EC | gene rule | PMID
ATP:2'-deoxy-5-hydroxymethylcytidine-5'-diphosphate phosphotransferase | ATP + 2'-Deoxy-5-hydroxymethylcytidine-5'-diphosphate <=> ADP + 2'-Deoxy-5-hydroxymethylcytidine-5'-triphosphate | cytosol | 2.7.4.6 | OCPOBL_24870 | -
ATP:UDP phosphotransferase | ATP + UDP <=> ADP + UTP | cytosol | 2.7.4.6 | OCPOBL_24870 | -
ATP:GDP phosphotransferase | ATP + GDP <=> ADP + GTP | cytosol | 2.7.4.6 | OCPOBL_24870 | -
ATP:nucleoside-diphosphate phosphotransferase | ATP + NDP <=> ADP + NTP | cytosol | 2.7.4.6 | OCPOBL_24870 | -
ATP:CDP phosphotransferase | ATP + CDP <=> ADP + CTP | cytosol | 2.7.4.6 | OCPOBL_24870 | -
ATP:IDP phosphotransferase | ATP + IDP <=> ADP + ITP | cytosol | 2.7.4.6 | OCPOBL_24870 | -
ATP:dTDP phosphotransferase | ATP + dTDP <=> ADP + TTP | cytosol | 2.7.4.6 | OCPOBL_24870 | -
ATP:dIDP phosphotransferase | ATP + dIDP <=> ADP + dITP | cytosol | 2.7.4.6 | OCPOBL_24870 | -
ATP:dADP phosphotransferase | ATP + dADP <=> ADP + dATP | cytosol | 2.7.4.6 | OCPOBL_24870 | -
ATP:dGDP phosphotransferase | ATP + dGDP <=> ADP + dGTP | cytosol | 2.7.4.6 | OCPOBL_24870 | -
ATP:dCDP phosphotransferase | ATP + dCDP <=> ADP + dCTP | cytosol | 2.7.4.6 | OCPOBL_24870 | -
ATP:dUDP phosphotransferase | ATP + dUDP <=> ADP + dUTP | cytosol | 2.7.4.6 | OCPOBL_24870 | -
2'-Deoxyadenosine 5'-diphosphate:oxidized-thioredoxin 2'-oxidoreductase | ADP + trdrd => H2O + dADP + trdox | cytosol | 1.17.4.1 | OCPOBL_02510 and OCPOBL_02515 | -
2'-Deoxyribonucleoside diphosphate:oxidized-thioredoxin 2'-oxidoreductase | H2O + trdox + 2'-Deoxyribonucleoside diphosphate <=> trdrd + Ribonucleoside diphosphate | cytosol | 1.17.4.1 | OCPOBL_02510 and OCPOBL_02515 | -
2'-Deoxyguanosine 5'-diphosphate:oxidized-thioredoxin 2'-oxidoreductase | GDP + trdrd => H2O + dGDP + trdox | cytosol | 1.17.4.1 | OCPOBL_02510 and OCPOBL_02515 | -
2'-Deoxyuridine 5'-diphosphate:oxidized-thioredoxin 2'-oxidoreductase | UDP + trdrd => H2O + dUDP + trdox | cytosol | 1.17.4.1 | OCPOBL_02510 and OCPOBL_02515 | -
2'-Deoxycytidine diphosphate:oxidized-thioredoxin 2'-oxidoreductase | CDP + trdrd => H2O + dCDP + trdox | cytosol | 1.17.4.1 | OCPOBL_02510 and OCPOBL_02515 | -

Genes: OCPOBL_24870, OCPOBL_02510, OCPOBL_02515